Generic genome-scale metabolic model of Homo sapiens (vttresearch/Comp2GPR): Transport, Mitochondrial (part 1 of 2)
Organism: Homo sapiens
257 reactions and 70 genes.
The model file names no subsystems; reactions are grouped by the subsystem or pathway that their identifiers have in BiGG, VMH, KEGG or MetaCyc, so a group may be only a fragment of its pathway.

- 10-formyl-THF [cytosol] <-> 10-formyl-THF [mitochondria]. 10-Formyltetrahydrofolate Mitochondrial Transport via Diffusion, no gene assigned. PMID 11375437. MetaNetX MNXR94672.
- 3-methyl-2-oxobutyrate [cytosol] + H+ [cytosol] -> 3-methyl-2-oxobutyrate [mitochondria] + H+ [mitochondria]. 3-Methyl-2-Oxobutanoate Mitochondrial Transport via Proton Symport, no gene assigned. PMID 8428987. MetaNetX MNXR94923.
- O-acetylcarnitine [cytosol] <-> O-acetylcarnitine [mitochondria]. O-Acetylcarnintine Transport into Mitochondria via Diffusion (EC 3.1.3.2), encoded by SLC25A20. PMID 14598172, 977593. MetaNetX MNXR95412.
- acetate [cytosol] + H+ [cytosol] <-> acetate [mitochondria] + H+ [mitochondria]. Acetate Mitochondrial Transport via Proton Symport (EC 2.1.1.4), no gene assigned. PMID 10198029, 15755952. MetaNetX MNXR95429.
- acetate [cytosol] <-> acetate [mitochondria]. transport of acetate (cytosol to mitochondria), encoded by SLC16A12 or SLC16A13. PMID 11004451, 911815. Rhea 27817, 27814; MetaNetX MNXR95429.
- arginine [cytosol] + H+ [mitochondria] <-> arginine [mitochondria] + H+ [cytosol]. Arginine Mitochondrial Transport via Ornithine Carrier (EC 4.3.2.1), encoded by SLC25A15 or SLC25A2. PMID 14598172, 8132483. MetaNetX MNXR95954.
- biotin [cytosol] + H+ [cytosol] <-> biotin [mitochondria] + H+ [mitochondria]. Biotin Reversible Transport via Proton Symport, Mitochondria (EC 3.5.1.12), encoded by SLC16A1. PMID 12949353, 15121743, 16011464. MetaNetX MNXR96334.
- butyrate [cytosol] + H+ [cytosol] <-> butyrate [mitochondria] + H+ [mitochondria]. Butyrate Mitochondrial Transport via Proton Symport, Reversible, encoded by SLC16A1. MetaNetX MNXR96353.
- CDP-diacylglycerol-LD-PI pool [cytosol] <-> CDP-diacylglycerol-LD-PI pool [mitochondria]. Intracellular Transport (EC 1.1.1.197), no gene assigned. MetaNetX MNXR96550.
- cholesterol [endoplasmic reticulum] <-> cholesterol [mitochondria]. Cholesterol Intracellular Transport, no gene assigned. PMID 12370263, 12770731. Rhea 39750, 39747; MetaNetX MNXR96700.
- cholesterol [lysosome] <-> cholesterol [mitochondria]. transport of cholesterol (lysosome to mitochondria), encoded by STARD3. Rhea 39750, 39747; MetaNetX MNXR96700.
- dihydrofolate [cytosol] <-> dihydrofolate [mitochondria]. Dihydrofolate Reversible Mitochondrial Transport (EC 2.8.2.2), no gene assigned. PMID 11375437. MetaNetX MNXR97404.
- glycerol [cytosol] <-> glycerol [mitochondria]. transport of glycerol (cytosol to mitochondria), no gene assigned. PMID 9124577. Rhea 29678, 29675; MetaNetX MNXR100343.
- Fe2+ [cytosol] + H+ [inner mitochondria] -> Fe2+ [mitochondria] + H+ [mitochondria]. Transport of Iron (Fe2+), Mitochondrial, no gene assigned. PMID 10383398, 12755454. MetaNetX MNXR99501.
- isoleucine [cytosol] <-> isoleucine [mitochondria]. Transport of Isoleucine, Mitochondrial (EC 1.1.1.42), no gene assigned. PMID 11004451. MetaNetX MNXR100824.
- leucine [cytosol] <-> leucine [mitochondria]. Transport of L-Leucine, Mitochondrial (EC 1.1.1.28), no gene assigned. PMID 11004451. MetaNetX MNXR101057.
- L-lactate [cytosol] -> L-lactate [mitochondria]. Transport of L-Lactate via Diffusion, Mitochondrial (EC 2.3.1.21), no gene assigned. PMID 12096044, 16126913, 9733774. MetaNetX MNXR100999.
- H+ [cytosol] + L-lactate [cytosol] <-> H+ [mitochondria] + L-lactate [mitochondria]. transport of L-lactate (cytosol to mitochondria), encoded by SLC16A1. PMID 12811560, 18305372.
- HMG-CoA [cytosol] <-> HMG-CoA [mitochondria]. transport of HMG-CoA (cytosol to mitochondria), no gene assigned. MetaNetX MNXR100661.
- ATP [cytosol] + H2O [cytosol] + PC-LD pool [mitochondria] -> ADP [cytosol] + H+ [cytosol] + PC-LD pool [cytosol] + Pi [cytosol]. Phosphatidylcholine Flippase (EC 7.6.2.1), encoded by ATP10A. PMID 10856717, 11353404. MetaNetX MNXR102401.
- ATP [cytosol] + H2O [cytosol] + PE-LD pool [cytosol] -> ADP [cytosol] + H+ [cytosol] + PE-LD pool [mitochondria] + Pi [cytosol]. Phosphatidylethanolamine Flippase (EC 7.6.2.1), encoded by (CDC50A and ATP8A1) or ATP10A. PMID 10198212, 10856717, 11353404. MetaNetX MNXR102479.
- PE-LD pool [cytosol] <-> PE-LD pool [mitochondria]. transport of PE-LD pool (cytosol to mitochondria), no gene assigned. MetaNetX MNXR102505.
- 5beta-cholestan-3alpha,7alpha,12alpha-triol [cytosol] <-> 5beta-cholestan-3alpha,7alpha,12alpha-triol [mitochondria]. transport of 5beta-cholestan-3alpha,7alpha,12alpha... (cytosol to mitochondria), no gene assigned. PMID 12543708. MetaNetX MNXR105242, MNXR125293.
- propanoate [cytosol] -> propanoate [mitochondria]. Propionate Transport, Diffusion, no gene assigned. PMID 8135845. MetaNetX MNXR103094.
- ATP [cytosol] + H2O [cytosol] + PS-LD pool [cytosol] -> ADP [cytosol] + H+ [cytosol] + Pi [cytosol] + PS-LD pool [mitochondria]. Phosphatidylserine Flippase, encoded by (CDC50A and ATP8A1) or ATP10A. PMID 10198212, 10856717, 11353404. MetaNetX MNXR103249.
- pyridoxamine-phosphate [cytosol] <-> pyridoxamine-phosphate [mitochondria]. Pyridoxamine 5'-Phosphate Transport via Diffusion, Mitochondrial, no gene assigned. PMID 6263901, 7174673. MetaNetX MNXR103356.
- pyridoxal-phosphate [cytosol] <-> pyridoxal-phosphate [mitochondria]. Pyridoxal 5'-Phosphate Transport via Diffusion, Mitochondrial, no gene assigned. PMID 6263901, 7174673. MetaNetX MNXR103359.
- H+ [inner mitochondria] + thiamin [cytosol] -> H+ [mitochondria] + thiamin [mitochondria]. Thiamine Transport in via Proton Symport, Mitochondrial (EC 2.3.1.21), no gene assigned. PMID 12014993. MetaNetX MNXR104828.
- 5beta-cholestan-3alpha,7alpha,12alpha-triol [cytosol] <-> 5beta-cholestan-3alpha,7alpha,12alpha-triol [endoplasmic reticulum]. transport of 5beta-cholestan-3alpha,7alpha,1... (cytosol to endoplasmic reticulum), no gene assigned. MetaNetX MNXR105242.
- valine [cytosol] <-> valine [mitochondria]. Valine Reversible Mitochondrial Transport, no gene assigned. PMID 11004451. MetaNetX MNXR105190.
- vitamin D3 [mitochondria] <-> vitamin D3 [cytosol]. Vitamin D3 Transport from Mitochondria, no gene assigned. MetaNetX MNXR105203.
- 26-hydroxycholesterol [endoplasmic reticulum] <-> 26-hydroxycholesterol [mitochondria]. 27 Hydroxy Cholesterol Transport, no gene assigned. MetaNetX MNXR105232.
- 26-hydroxycholesterol [mitochondria] <-> 26-hydroxycholesterol [cytosol]. Transport of 26-Hydroxycholesterol, Intracellular, no gene assigned.
- HCO3- [cytosol] <-> HCO3- [mitochondria]. Free Diffusion, no gene assigned. PMID 911815. Rhea 28698, 28695; MetaNetX MNXR100484.
- tyrosine [cytosol] -> tyrosine [mitochondria]. Vesicular Transport, no gene assigned. PMID 10049700, 10574970, 11389679, 11557028, 11564694, 12824232, 12930836, 14574404, 16288981, 911815. MetaNetX MNXR105002.
- 4alpha-methylzymosterol + 2 H2O -> CO2 + 6 H+ + zymosterol in the endoplasmic reticulum. Biosynthesis of Steroids Enzyme Catalyzed, no gene assigned. PMID 11108725.
- thioredoxin [cytosol] -> thioredoxin [mitochondria]. Active Transport (EC 3.4.19.9), no gene assigned. PMID 12930836, 16288981, 911815. MetaNetX MNXR104924.
- oleoyl-CoA [cytosol] <-> oleoyl-CoA [mitochondria]. Postulated Transport Reaction (EC 2.3.1.86), no gene assigned. MetaNetX MNXR102156.
- palmitoleoyl-CoA [cytosol] <-> palmitoleoyl-CoA [mitochondria]. Postulated Transport Reaction (EC 2.3.1.86), no gene assigned. MetaNetX MNXR105477.
- isocitrate [mitochondria] + oxalate [cytosol] <-> isocitrate [cytosol] + oxalate [mitochondria]. Mitochondrial Carrier (Mc) Tcdb:2.A.29.7.2, encoded by SLC25A1. PMID 14598172, 16919238, 17173541, 18406340, 8132483. MetaNetX MNXR106257.
- isocitrate [mitochondria] + succinate [cytosol] <-> isocitrate [cytosol] + succinate [mitochondria]. Mitochondrial Carrier (Mc) Tcdb:2.A.29.7.2, encoded by SLC25A1. PMID 14598172, 16919238, 17173541, 18406340, 8132483. MetaNetX MNXR106256.
- citrate [cytosol] + succinate [mitochondria] <-> citrate [mitochondria] + succinate [cytosol]. Mitochondrial Carrier (Mc) Tcdb:2.A.29.7.2, encoded by SLC25A1. PMID 14598172, 16919238, 17173541, 18406340, 8132483. Rhea 28838, 28835; MetaNetX MNXR96752.
- citrate [cytosol] + malate [mitochondria] <-> citrate [mitochondria] + malate [cytosol]. Citrate Transport, Mitochondrial (EC 4.2.1.56), encoded by SLC25A1. PMID 14598172. MetaNetX MNXR96753.
- citrate [mitochondria] + oxalate [cytosol] <-> citrate [cytosol] + oxalate [mitochondria]. Mitochondrial Carrier (Mc) Tcdb:2.A.29.7.2, encoded by SLC25A1. PMID 14598172, 16919238, 17173541, 18406340, 8132483. MetaNetX MNXR106255.
- citrate [mitochondria] + PEP [cytosol] <-> citrate [cytosol] + PEP [mitochondria]. transport of citrate and PEP (cytosol to mitochondria), encoded by SLC25A1. PMID 14598172. MetaNetX MNXR96754.
- cis-aconitate [mitochondria] + oxalate [cytosol] <-> cis-aconitate [cytosol] + oxalate [mitochondria]. Mitochondrial Carrier (Mc) Tcdb:2.A.29.7.2, encoded by SLC25A1. PMID 14598172, 16919238, 17173541, 18406340, 8132483. MetaNetX MNXR106261.
- AKG [cytosol] + cis-aconitate [mitochondria] <-> AKG [mitochondria] + cis-aconitate [cytosol]. Mitochondrial Carrier (Mc) Tcdb:2.A.29.7.2, encoded by SLC25A1. PMID 14598172, 16919238, 17173541, 18406340, 8132483. MetaNetX MNXR106258.
- AKG [cytosol] + malate [mitochondria] <-> AKG [mitochondria] + malate [cytosol]. transport of AKG and malate (cytosol to mitochondria), encoded by SLC25A11. PMID 14598172, 17173541, 18406340, 10585886, 4424886, 4441366, 5099217, 8329439. MetaNetX MNXR95659.
- cis-aconitate [mitochondria] + malate [cytosol] <-> cis-aconitate [cytosol] + malate [mitochondria]. Mitochondrial Carrier (Mc) Tcdb:2.A.29.7.2, encoded by SLC25A1. PMID 14598172, 16919238, 17173541, 18406340, 8132483. MetaNetX MNXR106260.
- cis-aconitate [mitochondria] + succinate [cytosol] <-> cis-aconitate [cytosol] + succinate [mitochondria]. Mitochondrial Carrier (Mc) Tcdb:2.A.29.7.2, encoded by SLC25A1. PMID 14598172, 16919238, 17173541, 18406340, 8132483. MetaNetX MNXR106259.
- malate [cytosol] + sulfate [mitochondria] <-> malate [mitochondria] + sulfate [cytosol]. transport of malate and sulfate (cytosol to mitochondria), encoded by SLC25A10. PMID 14598172, 10585886, 4424886, 4441366, 5099217, 8329439. MetaNetX MNXR101349.
- malate [cytosol] + sulfite [mitochondria] <-> malate [mitochondria] + sulfite [cytosol]. transport of malate and sulfite (cytosol to mitochondria), encoded by SLC25A10. PMID 14598172, 10585886, 4424886, 4441366, 5099217, 8329439. MetaNetX MNXR101348.
- malate [cytosol] + thiosulfate [mitochondria] <-> malate [mitochondria] + thiosulfate [cytosol]. transport of malate and thiosulfate (cytosol to mitochondria), encoded by SLC25A10. MetaNetX MNXR101357.
- fumarate [cytosol] + thiosulfate [mitochondria] <-> fumarate [mitochondria] + thiosulfate [cytosol]. transport of fumarate and thiosulfate (cytosol to mitochondria), encoded by SLC25A10. MetaNetX MNXR99710.
- fumarate [cytosol] + sulfite [mitochondria] <-> fumarate [mitochondria] + sulfite [cytosol]. transport of fumarate and sulfite (cytosol to mitochondria), encoded by SLC25A10. MetaNetX MNXR99716.
- fumarate [cytosol] + sulfate [mitochondria] <-> fumarate [mitochondria] + sulfate [cytosol]. transport of fumarate and sulfate (cytosol to mitochondria), encoded by SLC25A10. MetaNetX MNXR99710.
- malate [cytosol] + Pi [mitochondria] -> malate [mitochondria] + Pi [cytosol]. transport of malate (cytosol to mitochondria), encoded by SLC25A10. PMID 14598172, 10585886, 4424886, 4441366, 5099217, 8329439. MetaNetX MNXR101374.
- citrate [mitochondria] + H+ [mitochondria] + malate [cytosol] -> citrate [cytosol] + H+ [cytosol] + malate [mitochondria]. transport of citrate and malate (cytosol to mitochondria), encoded by SLC25A1. PMID 14598172, 18406340, 8132483, 16919238, 17173541. MetaNetX MNXR96753.
- Pi [mitochondria] + succinate [cytosol] -> Pi [cytosol] + succinate [mitochondria]. transport of succinate (cytosol to mitochondria), encoded by SLC25A10. PMID 14598172, 10585886, 4424886, 4441366, 5099217, 8329439. MetaNetX MNXR104626.
- CoA + dodecanoylcarnitine <-> lauroyl-CoA + L-carnitine in the mitochondria. carnitine O-acetyltransferase (dodecanoylcarnitine) (EC 2.3.1.7), encoded by CRAT or CPT2. MetaNetX MNXR204340.
- L-carnitine [mitochondria] + O-acetylcarnitine [cytosol] -> L-carnitine [cytosol] + O-acetylcarnitine [mitochondria]. solute carrier (L-carnitine), encoded by SLC25A20. PMID 14598172, 18406340, 6361812, 8132483, 1735445, 1988962, 2351134, 2355017, 7892212. MetaNetX MNXR96898.
- arachidonyl-carnitine [peroxisome] + L-carnitine [cytosol] -> arachidonyl-carnitine [cytosol] + L-carnitine [peroxisome]. Facilitated Diffusion, no gene assigned. PMID 14598172, 1735445, 18406340, 1988962, 2351134, 2355017, 6361812, 7892212, 8132483. MetaNetX MNXR105421.
- arachidonyl-carnitine [mitochondria] + L-carnitine [cytosol] <-> arachidonyl-carnitine [cytosol] + L-carnitine [mitochondria]. solute carrier (arachidonyl-carnitine), encoded by SLC22A1 or SLC25A20 or SLC22A4.
- L-carnitine [cytosol] + O-propanoylcarnitine [mitochondria] <-> L-carnitine [mitochondria] + O-propanoylcarnitine [cytosol]. solute carrier (L-carnitine), encoded by SLC25A20. PMID 14598172, 18406340, 6361812, 8132483, 1735445, 1988962, 2351134, 2355017, 7892212.
- dodecanoylcarnitine [mitochondria] + L-carnitine [cytosol] <-> dodecanoylcarnitine [cytosol] + L-carnitine [mitochondria]. solute carrier (dodecanoylcarnitine), encoded by SLC25A20 or SLC22A4.
- L-carnitine [cytosol] + tetradecanoylcarnitine [mitochondria] <-> L-carnitine [mitochondria] + tetradecanoylcarnitine [cytosol]. solute carrier (L-carnitine), encoded by SLC22A1 or SLC25A20 or SLC22A4.
- CoA + tetradecanoylcarnitine <-> L-carnitine + myristoyl-CoA in the mitochondria. carnitine O-acetyltransferase (tetradecanoylcarnitine) (EC 2.3.1.7), encoded by CRAT or CPT2. MetaNetX MNXR204344.
- L-carnitine [cytosol] + tetradecenoylcarnitine(5) [mitochondria] <-> L-carnitine [mitochondria] + tetradecenoylcarnitine(5) [cytosol]. solute carrier (L-carnitine), encoded by SLC22A1 or SLC25A20 or SLC22A4.
- (9E)-tetradecenoyl-CoA + L-carnitine <-> CoA + tetradecenoylcarnitine(5) in the mitochondria. carnitine O-acetyltransferase ((9E)-tetradecenoyl-CoA) (EC 2.3.1.7), encoded by CRAT or CPT2.
- L-carnitine [cytosol] + pentadecanoylcarnitine [mitochondria] <-> L-carnitine [mitochondria] + pentadecanoylcarnitine [cytosol]. solute carrier (L-carnitine), encoded by SLC22A1 or SLC25A20 or SLC22A4.
- hexadecenoylcarnitine(9) [mitochondria] + L-carnitine [cytosol] <-> hexadecenoylcarnitine(9) [cytosol] + L-carnitine [mitochondria]. solute carrier (hexadecenoylcarnitine(9)), encoded by SLC22A1 or SLC25A20 or SLC22A4.
- 7-hexadecenoyl-CoA + L-carnitine <-> CoA + hexadecenoylcarnitine(9) in the mitochondria. carnitine O-acetyltransferase (7-hexadecenoyl-CoA) (EC 2.3.1.7), encoded by CRAT or CPT2. MetaNetX MNXR205385.
- L-carnitine [cytosol] + palmitoleoyl-carnitine [mitochondria] <-> L-carnitine [mitochondria] + palmitoleoyl-carnitine [cytosol]. solute carrier (L-carnitine), encoded by SLC22A1 or SLC25A20 or SLC22A4. PMID 14598172, 18406340, 6361812, 8132483, 1735445, 1988962, 2351134, 2355017, 7892212.
- L-carnitine [cytosol] + stearoylcarnitine [mitochondria] <-> L-carnitine [mitochondria] + stearoylcarnitine [cytosol]. solute carrier (L-carnitine), encoded by SLC25A20 or SLC22A4. PMID 10215651, 15107849, 16729965.
- L-carnitine [cytosol] + octadecenoylcarnitine(5) [mitochondria] <-> L-carnitine [mitochondria] + octadecenoylcarnitine(5) [cytosol]. solute carrier (L-carnitine), encoded by SLC22A1 or SLC25A20 or SLC22A4.
- (13Z)-octadecenoyl-CoA + L-carnitine <-> CoA + octadecenoylcarnitine(5) in the mitochondria. carnitine O-acetyltransferase ((13Z)-octadecenoyl-CoA) (EC 2.3.1.7), encoded by CRAT or CPT2.
- L-carnitine [cytosol] + octadecenoylcarnitine(7) [mitochondria] <-> L-carnitine [mitochondria] + octadecenoylcarnitine(7) [cytosol]. solute carrier (L-carnitine), encoded by SLC22A1 or SLC25A20 or SLC22A4.
- eicosanoylcarnitine [mitochondria] + L-carnitine [cytosol] <-> eicosanoylcarnitine [cytosol] + L-carnitine [mitochondria]. solute carrier (eicosanoylcarnitine), encoded by SLC22A1 or SLC25A20 or SLC22A4.
- eicosenoylcarnitine(9) [mitochondria] + L-carnitine [cytosol] <-> eicosenoylcarnitine(9) [cytosol] + L-carnitine [mitochondria]. solute carrier (eicosenoylcarnitine(9)), encoded by SLC22A1 or SLC25A20 or SLC22A4.
- (11Z)-eicosenoyl-CoA + L-carnitine <-> CoA + eicosenoylcarnitine(9) in the mitochondria. carnitine O-acetyltransferase ((11Z)-eicosenoyl-CoA) (EC 2.3.1.7), encoded by CRAT or CPT2.
- eicosenoylcarnitine(11) [mitochondria] + L-carnitine [cytosol] <-> eicosenoylcarnitine(11) [cytosol] + L-carnitine [mitochondria]. solute carrier (eicosenoylcarnitine(11)), encoded by SLC22A1 or SLC25A20 or SLC22A4.
- 9-eicosenoyl-CoA + L-carnitine <-> CoA + eicosenoylcarnitine(11) in the mitochondria. carnitine O-acetyltransferase (9-eicosenoyl-CoA) (EC 2.3.1.7), encoded by CRAT or CPT2.
- docosenoylcarnitine [mitochondria] + L-carnitine [cytosol] <-> docosenoylcarnitine [cytosol] + L-carnitine [mitochondria]. solute carrier (docosenoylcarnitine), encoded by SLC22A1 or SLC25A20 or SLC22A4.
- (13Z)-docosenoyl-CoA + L-carnitine <-> CoA + docosenoylcarnitine in the mitochondria. carnitine O-acetyltransferase ((13Z)-docosenoyl-CoA) (EC 2.3.1.7), encoded by CRAT or CPT2.
- L-carnitine [cytosol] + octadecatrienoylcarnitine [mitochondria] <-> L-carnitine [mitochondria] + octadecatrienoylcarnitine [cytosol]. solute carrier (L-carnitine), encoded by SLC22A1 or SLC25A20 or SLC22A4.
- CoA + octadecatrienoylcarnitine <-> L-carnitine + linolenoyl-CoA in the mitochondria. carnitine O-acetyltransferase (octadecatrienoylcarnitine) (EC 2.3.1.7), encoded by CRAT or CPT2.
- (7Z,10Z,13Z,16Z,19Z)-docosapentaenoylcarnitine [cytosol] + L-carnitine [mitochondria] <-> (7Z,10Z,13Z,16Z,19Z)-docosapentaenoylcarnitine [mitochondria] + L-carnitine [cytosol]. solute carrier ((7Z,10Z,13Z,16Z,19Z)-docosapentaenoylcarnitine), encoded by SLC22A1 or SLC25A20 or SLC22A4.
- L-carnitine [cytosol] -> L-carnitine [mitochondria]. transport of L-carnitine (cytosol to mitochondria), encoded by SLC25A20. PMID 10460205, 1296165, 16288981, 17466261, 2199597, 6219439, 6361812, 8353366. MetaNetX MNXR95412.
- docosahexaenoylcarnitine [mitochondria] + L-carnitine [cytosol] <-> docosahexaenoylcarnitine [cytosol] + L-carnitine [mitochondria]. solute carrier (docosahexaenoylcarnitine), encoded by SLC22A1 or SLC25A20 or SLC22A4.
- L-carnitine [cytosol] + linoleic-carnitine [mitochondria] <-> L-carnitine [mitochondria] + linoleic-carnitine [cytosol]. solute carrier (L-carnitine), encoded by SLC22A9 or SLC22A1 or SLC25A20 or SLC22A4.
- eicosatrienoylcarnitine [mitochondria] + L-carnitine [cytosol] <-> eicosatrienoylcarnitine [cytosol] + L-carnitine [mitochondria]. solute carrier (eicosatrienoylcarnitine), encoded by SLC22A1 or SLC25A20 or SLC22A4.
- L-carnitine [cytosol] + ocosatetraenoylcarnitine [mitochondria] <-> L-carnitine [mitochondria] + ocosatetraenoylcarnitine [cytosol]. solute carrier (L-carnitine), encoded by SLC25A20 or SLC22A4.
- eicosadienoylcarnitine [mitochondria] + L-carnitine [cytosol] <-> eicosadienoylcarnitine [cytosol] + L-carnitine [mitochondria]. solute carrier (eicosadienoylcarnitine), encoded by SLC22A1 or SLC25A20 or SLC22A4.
- (11Z,14Z)-eicosadienoyl-CoA + L-carnitine <-> CoA + eicosadienoylcarnitine in the mitochondria. carnitine O-acetyltransferase ((11Z,14Z)-eicosadienoyl-CoA) (EC 2.3.1.7), encoded by CRAT or CPT2. MetaNetX MNXR205439.
- L-carnitine [mitochondria] + palmitolate [cytosol] <-> L-carnitine [cytosol] + palmitolate [mitochondria]. Transport of Hexadecenoate (N-C16:1) via Carnitine Antiport, Mitochondrial (EC 2.7.1.91), no gene assigned. PMID 22041191.
- 2-methyl-3-oxopropanoate [cytosol] <-> 2-methyl-3-oxopropanoate [mitochondria]. transport of 2-methyl-3-oxopropanoate (cytosol to mitochondria), no gene assigned.
- methylmalonate [cytosol] <-> methylmalonate [mitochondria]. transport of methylmalonate (cytosol to mitochondria), no gene assigned.
- L-glutamate 5-semialdehyde [cytosol] <-> L-glutamate 5-semialdehyde [mitochondria]. transport of L-glutamate 5-semialdehyde (cytosol to mitochondria), no gene assigned.
- aspartate [mitochondria] + glutamate [cytosol] + H+ [inner mitochondria] -> aspartate [cytosol] + glutamate [mitochondria] + H+ [mitochondria]. transport of aspartate and glutamate (cytosol to mitochondria), encoded by SLC25A13 or SLC25A12. PMID 14598172, 18406340. MetaNetX MNXR96084.
- 3-sulfinoalanine [cytosol] + aspartate [mitochondria] <-> 3-sulfinoalanine [mitochondria] + aspartate [cytosol]. transport of 3-sulfinoalanine and aspartate (cytosol to mitochondria), encoded by SLC25A13 or SLC25A12. MetaNetX MNXR94977.
- 3-sulfinoalanine [mitochondria] + glutamate [cytosol] + H+ [inner mitochondria] -> 3-sulfinoalanine [cytosol] + glutamate [mitochondria] + H+ [mitochondria]. transport of 3-sulfinoalanine and glutamate (cytosol to mitochondria), encoded by SLC25A13 or SLC25A12.
- H2O2 [cytosol] <-> H2O2 [mitochondria]. transport of H2O2 (cytosol to mitochondria), no gene assigned. MetaNetX MNXR98640.
- 5,10-methylene-THF [cytosol] <-> 5,10-methylene-THF [mitochondria]. transport of 5,10-methylene-THF (cytosol to mitochondria), no gene assigned. MetaNetX MNXR101630.
- THF [cytosol] <-> THF [mitochondria]. transport of THF (cytosol to mitochondria), no gene assigned. MetaNetX MNXR104812.
- aminoacetone [mitochondria] -> aminoacetone [cytosol]. transport of aminoacetone (cytosol to mitochondria), no gene assigned. MetaNetX MNXR95150.
- fumarate [cytosol] + Pi [mitochondria] -> fumarate [mitochondria] + Pi [cytosol]. transport of fumarate (cytosol to mitochondria), encoded by SLC25A10. MetaNetX MNXR99716.
- O-butanoylcarnitine [cytosol] <-> O-butanoylcarnitine [mitochondria]. Transport of Bytyrylcarnitine into Mitochondrial Matrix, encoded by SLC25A20. PMID 11257506. MetaNetX MNXR96415.
- 4-aminobutyrate [cytosol] <-> 4-aminobutyrate [mitochondria]. transport of 4-aminobutyrate (cytosol to mitochondria), no gene assigned. MetaNetX MNXR94993.
- protoporphyrin [cytosol] <-> protoporphyrin [mitochondria]. transport of protoporphyrin (cytosol to mitochondria), no gene assigned.
- heme [cytosol] <-> heme [mitochondria]. transport of heme (cytosol to mitochondria), no gene assigned. PMID 17785948. MetaNetX MNXR102625.
- H2O [cytosol] <-> H2O [mitochondria]. transport of H2O (cytosol to mitochondria), encoded by AQP8. PMID 3888072, 4684694. Rhea 29670, 29667; MetaNetX MNXR98641.
- O2 [cytosol] <-> O2 [mitochondria]. transport of O2 (cytosol to mitochondria), no gene assigned. MetaNetX MNXR102090.
- CoA [cytosol] <-> CoA [mitochondria]. transport of CoA (cytosol to mitochondria), encoded by SLC25A16 or SLC25A42. PMID 14598172, 19429682. MetaNetX MNXR96815.
- CO2 [cytosol] <-> CO2 [mitochondria]. transport of CO2 (cytosol to mitochondria), no gene assigned. PMID 3888072, 911815. MetaNetX MNXR96810.
- H+ [cytosol] + pyruvate [cytosol] -> H+ [mitochondria] + pyruvate [mitochondria]. transport of pyruvate (cytosol to mitochondria), encoded by (MPC1 and MPC2) or (MPC1L and MPC2). PMID 22628558, 27317664. MetaNetX MNXR103385.
- formate [cytosol] <-> formate [mitochondria]. transport of formate (cytosol to mitochondria), encoded by SLC19A1. PMID 11300510, 16171773, 18288723, 3768436, 911815. Rhea 29682, 29679; MetaNetX MNXR99620.
- beta-alanine [cytosol] <-> beta-alanine [mitochondria]. transport of beta-alanine (cytosol to mitochondria), no gene assigned. PMID 10721894, 11787643, 12269802, 12504794, 16955229, 17401668, 18599538, 3132542, 487087, 551321, 6418146, 7731061, 8010975, 8382624, 8654117, 8899554, 911815, 917262. MetaNetX MNXR95682.
- acetoacetate [cytosol] + H+ [cytosol] -> acetoacetate [mitochondria] + H+ [mitochondria]. transport of acetoacetate (cytosol to mitochondria), encoded by SLC16A1. PMID 12739169, 18305372. MetaNetX MNXR95207.